dipyrromethane cofactor biosynthesis in an organism or community that the file does not name
Subsystem of output_orthofinder_from_IAI1 (PaulineGHG/aucomana), a genome-scale metabolic model of an organism or community that the file does not name. It holds 3 reactions and 1 gene.

1. hydroxymethylbilane synthase (RXN-21523)
   a [hydroxymethylbilane synthase] ES2 intermediate + porphobilinogen → a [hydroxymethylbilane synthase] ES3 intermediate + ammonium  (cytosol)
   Genes: CP000802_1_4026

2. hydroxymethylbilane synthase (RXN-21524)
   a [hydroxymethylbilane synthase] ES3 intermediate + porphobilinogen → a [hydroxymethylbilane synthase] ES4 intermediate + ammonium  (cytosol)
   Genes: CP000802_1_4026

3. hydroxymethylbilane synthase (RXN-21525)
   a [hydroxymethylbilane synthase] ES4 intermediate + H2O → preuroporphyrinogen + a holo-[hydroxymethylbilane synthase]  (cytosol)
   Genes: CP000802_1_4026